Cell Wall/Membrane/Envelope Metabolism in an organism or community that the file does not name
Subsystem of SRR9219941.asm1 (Gibbons-Lab/2021_microbiome_course_data), a genome-scale metabolic model of an organism or community that the file does not name. It holds 3 reactions and 3 genes.
The model file names no subsystems; reactions are grouped by the subsystem or pathway that their identifiers have in BiGG, VMH, KEGG or MetaCyc, so a group may be only a fragment of its pathway.

reaction | equation | compartment | EC | gene rule | PMID
Myo-inositol 1-phosphatase | H2O + 1D-myo-Inositol 1-phosphate → Myo-Inositol + Phosphate | cytosol | - | k141_244_17 | -
UDP-N-acetylglucosamine diphosphorylase | N-Acetyl-D-glucosamine 1-phosphate + UTP + H+ → Diphosphate + UDP-N-acetyl-D-glucosamine | cytosol | - | k141_29_15 | -
UDP-N-acetylglucosamine 1-carboxyvinyltransferase | Phosphoenolpyruvate + UDP-N-acetyl-D-glucosamine → Phosphate + UDP-N-acetyl-3-O-(1-carboxyvinyl)-D-glucosamine | cytosol | - | k141_105_117 | -

Genes: k141_244_17, k141_105_117, k141_29_15